Peptostreptococcaceae_MAG_01_testmultiplegenomes (TheMEMOLab/SalmonMicrobialGenomeAtlas_SMGA): Pyrimidine synthesis
Organism: an organism or community that the file does not name
18 reactions and 13 genes.

- 2 ATP + L-glutamine + Water + Bicarbonate => 2 ADP + Carbamoyl phosphate + L-glutamate + 2 proton + hydrogenphosphate in the cytosol. Carbamoyl-Phosphate Synthase (Glutamine-Hydrolysing) (EC 6.3.5.5), encoded by (Peptostreptococcaceae_MAG_01__testmultiplegenomes.RAST.CDS.1693 or Peptostreptococcaceae_MAG_01__testmultiplegenomes.RAST.CDS.1246) and (Peptostreptococcaceae_MAG_01__testmultiplegenomes.RAST.CDS.1255 or Peptostreptococcaceae_MAG_01__testmultiplegenomes.RAST.CDS.1245).
- L-aspartate + Carbamoyl phosphate => N-Carbamoyl-L-aspartate + proton + hydrogenphosphate in the cytosol. aspartate carbamoyltransferase (EC 2.1.3.2), encoded by Peptostreptococcaceae_MAG_01__testmultiplegenomes.RAST.CDS.1590.
- (S)-dihydroorotate + Water <=> N-Carbamoyl-L-aspartate + proton in the cytosol. Dihydroorotase (EC 3.5.2.3), encoded by Peptostreptococcaceae_MAG_01__testmultiplegenomes.RAST.CDS.181 or Peptostreptococcaceae_MAG_01__testmultiplegenomes.RAST.CDS.257.
- ATP + L-glutamine + Water + UTP => ADP + CTP + L-glutamate + 2 proton + hydrogenphosphate in the cytosol. CTP Synthase (Glutamine) (EC 6.3.4.2), encoded by Peptostreptococcaceae_MAG_01__testmultiplegenomes.RAST.CDS.1603.
- (S)-dihydroorotate + Nicotinamide adenine dinucleotide <=> proton + Nicotinamide adenine dinucleotide - reduced + Orotate in the cytosol. dihydoorotic acid dehydrogenase NAD, encoded by Peptostreptococcaceae_MAG_01__testmultiplegenomes.RAST.CDS.1591 or Peptostreptococcaceae_MAG_01__testmultiplegenomes.RAST.CDS.1592.
- Orotate + 5-Phospho-alpha-D-ribose 1-diphosphate => Orotidine 5-phosphate + Diphosphate in the cytosol. Orotidine-5-phosphate pyrophosphate phosphoribosyltransferase, encoded by Peptostreptococcaceae_MAG_01__testmultiplegenomes.RAST.CDS.1593.
- proton + Orotidine 5-phosphate => Carbon dioxide + UMP in the cytosol. Orotidine-5-Phosphate Decarboxylase (EC 4.1.1.23), encoded by Peptostreptococcaceae_MAG_01__testmultiplegenomes.RAST.CDS.1244.
- Cytidine + dCTP => CMP + dCDP + proton in the cytosol. cytidine kinase (dCTP:Cytidine), encoded by Peptostreptococcaceae_MAG_01__testmultiplegenomes.RAST.CDS.1493.
- Cytidine + dUTP => CMP + dUDP + proton in the cytosol. cytidine kinase (dUTP:Cytidine), encoded by Peptostreptococcaceae_MAG_01__testmultiplegenomes.RAST.CDS.1493.
- Cytidine + dATP => CMP + dADP + proton in the cytosol. cytidine kinase (dATP:Cytidine), encoded by Peptostreptococcaceae_MAG_01__testmultiplegenomes.RAST.CDS.1493.
- Cytidine + dGTP => CMP + dGDP + proton in the cytosol. cytidine kinase (dGTP:Cytidine), encoded by Peptostreptococcaceae_MAG_01__testmultiplegenomes.RAST.CDS.1493.
- Cytidine + dTTP => CMP + dTDP + proton in the cytosol. cytidine kinase (dTTP:Cytidine), encoded by Peptostreptococcaceae_MAG_01__testmultiplegenomes.RAST.CDS.1493.
- Uridine + UTP => proton + UDP + UMP in the cytosol. uridine kinase (UTP:Uridine), encoded by Peptostreptococcaceae_MAG_01__testmultiplegenomes.RAST.CDS.1493.
- dCTP + Uridine => dCDP + proton + UMP in the cytosol. uridine kinase (dCTP:Uridine), encoded by Peptostreptococcaceae_MAG_01__testmultiplegenomes.RAST.CDS.1493.
- dUTP + Uridine => dUDP + proton + UMP in the cytosol. uridine kinase (dUTP:Uridine), encoded by Peptostreptococcaceae_MAG_01__testmultiplegenomes.RAST.CDS.1493.
- dATP + Uridine => dADP + proton + UMP in the cytosol. uridine kinase (dATP:Uridine), encoded by Peptostreptococcaceae_MAG_01__testmultiplegenomes.RAST.CDS.1493.
- dGTP + Uridine => dGDP + proton + UMP in the cytosol. uridine kinase (dGTP:Uridine), encoded by Peptostreptococcaceae_MAG_01__testmultiplegenomes.RAST.CDS.1493.
- dTTP + Uridine => dTDP + proton + UMP in the cytosol. uridine kinase (dTTP:Uridine), encoded by Peptostreptococcaceae_MAG_01__testmultiplegenomes.RAST.CDS.1493.

Genes: Peptostreptococcaceae_MAG_01__testmultiplegenomes.RAST.CDS.1590, Peptostreptococcaceae_MAG_01__testmultiplegenomes.RAST.CDS.1693, Peptostreptococcaceae_MAG_01__testmultiplegenomes.RAST.CDS.1246, Peptostreptococcaceae_MAG_01__testmultiplegenomes.RAST.CDS.1255, Peptostreptococcaceae_MAG_01__testmultiplegenomes.RAST.CDS.1245, Peptostreptococcaceae_MAG_01__testmultiplegenomes.RAST.CDS.1603, Peptostreptococcaceae_MAG_01__testmultiplegenomes.RAST.CDS.1591, Peptostreptococcaceae_MAG_01__testmultiplegenomes.RAST.CDS.1592, Peptostreptococcaceae_MAG_01__testmultiplegenomes.RAST.CDS.181, Peptostreptococcaceae_MAG_01__testmultiplegenomes.RAST.CDS.257, Peptostreptococcaceae_MAG_01__testmultiplegenomes.RAST.CDS.1244, Peptostreptococcaceae_MAG_01__testmultiplegenomes.RAST.CDS.1593, Peptostreptococcaceae_MAG_01__testmultiplegenomes.RAST.CDS.1493